Secondary transporters in an organism or community that the file does not name
Subsystem of 867_or_mb1_mdr_rdr_dp_mb2_lib_bz_fix (JorgeAEP/JorgeEspejel_MasterThesis), a genome-scale metabolic model of an organism or community that the file does not name. It holds 5 reactions and 4 genes.
The model file names no subsystems; reactions are grouped by the subsystem or pathway that their identifiers have in BiGG, VMH, KEGG or MetaCyc, so a group may be only a fragment of its pathway.

reaction | equation | compartment | EC | gene rule | PMID
GALt2_3 | Beta D-Galactose [extracellular space] + H+ [extracellular space] -> Beta D-Galactose [cytosol] + H+ [cytosol] | several | - | - | -
MALt3r | H+ [extracellular space] + L-Malate [cytosol] -> H+ [cytosol] + L-Malate [extracellular space] | several | - | NKCLLO_01860 | -
NAt6 | H+ [extracellular space] + Sodium [extracellular space] -> H+ [cytosol] + Sodium [cytosol] | several | - | NKCLLO_00912 | -
SBTt2: D sorbitol transport in via proton symport | H+ [extracellular space] + D-Sorbitol [extracellular space] -> H+ [cytosol] + D-Sorbitol [cytosol] | several | - | NKCLLO_01770 | -
r1143: Major Facilitator(MFS) TCDB:2.A.18.6.3 | L-Aspartate [extracellular space] + Sodium [extracellular space] -> L-Aspartate [cytosol] + Sodium [cytosol] | several | - | NKCLLO_03477 | -

Genes: NKCLLO_01860, NKCLLO_00912, NKCLLO_01770, NKCLLO_03477